Solanum_tuberosum_SEED_model (dengxiao01/model_contorl): NAD/NADH phosphorylation and dephosphorylation
Organism: Solanum tuberosum
3 reactions and 2 genes.
The model file names no subsystems; reactions are grouped by the subsystem or pathway that their identifiers have in BiGG, VMH, KEGG or MetaCyc, so a group may be only a fragment of its pathway.

- ATP + NADH -> NADPH + ADP + H+ in the cytosol_0. ATP:NADH 2'-phosphotransferase (EC 2.7.1.86), encoded by PGSC0003DMT400018194 or PGSC0003DMT400027174.
- ATP + NADH -> NADPH + ADP + H+ in the peroxisome_0. ATP:NADH 2'-phosphotransferase (EC 2.7.1.86), encoded by PGSC0003DMT400018194 or PGSC0003DMT400027174.
- H2O + NADPH <-> NADH + Phosphate in the cytosol_0. RXN-7703 (EC 3.1.3.-), encoded by unknown gene.

Genes: PGSC0003DMT400018194, PGSC0003DMT400027174